Gluconeogenesis in Yarrowia lipolytica
Subsystem of v4.1.2 (Halion1/dFBA-Y.lipo), a genome-scale metabolic model of Yarrowia lipolytica. It holds 68 reactions and 49 genes.

1. 3-methyl-2-oxobutanoate decarboxylase (y000062), EC 4.1.1.-, 4.1.1.1, 4.1.1.43, 4.1.1.74
   3-methyl-2-oxobutanoate + H+ => CO2 + isobutyraldehyde  (cytoplasm)
   Genes: YALI0D06930g or YALI0D10131g
   Evidence: PMID 12902239

2. aldehyde dehydrogenase (isobutyl alcohol, NAD) (y000182), EC 1.1.1.-, 1.1.1.1, 1.1.1.284
   H+ + isobutyraldehyde + NADH => isobutanol + NAD  (cytoplasm)
   Genes: YALI0A15147g or YALI0A16379g or YALI0D25630g or YALI0E07766g or YALI0E17787g or YALI0F09603g
   Evidence: PMID 12702265
   Note: Reaction included due to orthology with S. cerevisiae gene, added by getModelFromHomology

3. 3-methyl-2-oxopentanoate decarboxylase (y000064), EC 4.1.1.-, 4.1.1.1, 4.1.1.43, 4.1.1.74
   (S)-3-methyl-2-oxopentanoate + H+ => 2-methylbutanal + CO2  (cytoplasm)
   Genes: YALI0D06930g or YALI0D10131g
   Evidence: PMID 12902239

4. aldehyde dehydrogenase (2-methylbutanol, NAD) (y000166), EC 1.1.1.-, 1.1.1.1, 1.1.1.284
   2-methylbutanal + H+ + NADH => 2-methylbutanol + NAD  (cytoplasm)
   Genes: YALI0A15147g or YALI0A16379g or YALI0D25630g or YALI0E07766g or YALI0E17787g or YALI0F09603g
   Evidence: PMID 12702265
   Note: Reaction included due to orthology with S. cerevisiae gene, added by getModelFromHomology

5. aldehyde dehydrogenase (2-methylbutanol, NADP) (y000168), EC 1.1.1.-, 1.1.1.2
   2-methylbutanal + H+ + NADPH => 2-methylbutanol + NADP(+)  (cytoplasm)
   Genes: YALI0A15906g or YALI0B07117g or YALI0B21780g or YALI0C09119g or YALI0C13508g or YALI0D04092g or YALI0E18348g or YALI0F06974g or YALI0F18590g
   Evidence: PMID 12210903, 12423374
   Note: Reaction included due to bidirectional BLAST with S. cerevisiae gene, added by getModelFromHomology

6. aldehyde dehydrogenase (acetaldehyde, NADP) (y000173), EC 1.2.1.4
   acetaldehyde + H2O + NADP(+) => acetate + 2 H+ + NADPH  (cytoplasm)
   Genes: YALI0C03025g or YALI0D07942g or YALI0E00264g or YALI0F04444g
   Evidence: PMID 15256563
   Note: Reaction included due to orthology with S. cerevisiae gene, added by getModelFromHomology

7. acetyl-CoA synthetase (y000112), EC 6.2.1.1
   acetate + ATP + CoA => acetyl-CoA + AMP + diphosphate  (cytoplasm)
   Genes: YALI0F05962g
   Evidence: PMID 8910545
   Note: Reaction included due to bidirectional BLAST with S. cerevisiae gene, added by getModelFromHomology

8. aldehyde dehydrogenase (indole-3-acetaldehyde, NADP) (y000177), EC 1.2.1.4
   H2O + indol-3-ylacetaldehyde + NADP(+) => 2 H+ + indole-3-acetate + NADPH  (cytoplasm)
   Genes: YALI0C03025g or YALI0D07942g or YALI0E00264g or YALI0F04444g
   Note: Reaction included due to orthology with S. cerevisiae gene, added by getModelFromHomology

9. 4-methyl-2-oxopentanoate decarboxylase (y000072), EC 4.1.1.-
   4-methyl-2-oxopentanoate + H+ => 3-methylbutanal + CO2  (cytoplasm)
   Genes: YALI0D10131g
   Evidence: PMID 12902239
   Note: Reaction included due to bidirectional BLAST with S. cerevisiae gene, added by getModelFromHomology

10. aldehyde dehydrogenase (isoamyl alcohol, NAD) (y000179), EC 1.1.1.-, 1.1.1.1, 1.1.1.284
   3-methylbutanal + H+ + NADH => isoamylol + NAD  (cytoplasm)
   Genes: YALI0A15147g or YALI0A16379g or YALI0D25630g or YALI0E07766g or YALI0E17787g or YALI0F09603g
   Evidence: PMID 12702265
   Note: Reaction included due to orthology with S. cerevisiae gene, added by getModelFromHomology

11. acetyl-CoA synthetase nuclear (y000114), EC 6.2.1.1
   ATP + CoA + acetate => acetyl-CoA + AMP + diphosphate  (nucleus)
   Genes: YALI0F05962g
   Evidence: PMID 16857587
   Note: Reaction included due to bidirectional BLAST with S. cerevisiae gene, added by getModelFromHomology

12. mitochondrial alcohol dehydrogenase (y000165), EC 1.1.1.1
   acetaldehyde + H+ + NADH => ethanol + NAD  (mitochondrion)
   Genes: YALI0A15147g or YALI0A16379g or YALI0D25630g or YALI0E07766g or YALI0E17787g
   Evidence: PMID 12499363
   Note: Reaction included due to orthology with S. cerevisiae gene, added by getModelFromHomology

13. aldehyde dehydrogenase (2-methylbutanol, NAD) (y000167), EC 1.1.1.1
   2-methylbutanal + H+ + NADH => 2-methylbutanol + NAD  (mitochondrion)
   Genes: YALI0A15147g or YALI0A16379g or YALI0D25630g or YALI0E07766g or YALI0E17787g
   Evidence: PMID 12499363
   Note: Reaction included due to orthology with S. cerevisiae gene, added by getModelFromHomology

14. aldehyde dehydrogenase (2-phenylethanol, NAD) (y000169), EC 1.1.1.-, 1.1.1.1, 1.1.1.284
   H+ + NADH + phenylacetaldehyde => 2-phenylethanol + NAD  (cytoplasm)
   Genes: YALI0A15147g or YALI0A16379g or YALI0D25630g or YALI0E07766g or YALI0E17787g or YALI0F09603g
   Evidence: PMID 12702265
   Note: Reaction included due to orthology with S. cerevisiae gene, added by getModelFromHomology

15. aldehyde dehydrogenase (2-phenylethanol, NAD) (y000170), EC 1.1.1.1
   H+ + NADH + phenylacetaldehyde => 2-phenylethanol + NAD  (mitochondrion)
   Genes: YALI0A15147g or YALI0A16379g or YALI0D25630g or YALI0E07766g or YALI0E17787g
   Evidence: PMID 12499363
   Note: Reaction included due to orthology with S. cerevisiae gene, added by getModelFromHomology

16. aldehyde dehydrogenase (3-aminopropanal, NAD) (y000172), EC 1.2.1.3
   H2O + NAD + 3-aminopropanal => beta-alanine + 2 H+ + NADH  (cytoplasm)
   Genes: YALI0C03025g or YALI0D07942g or YALI0E00264g or YALI0F04444g
   Evidence: PMID 12586697
   Note: Reaction included due to bidirectional BLAST with S. cerevisiae gene, added by getModelFromHomology

17. aldehyde dehydrogenase (acetylaldehyde, NAD) (y000174), EC 1.2.1.5
   acetaldehyde + H2O + NAD => acetate + 2 H+ + NADH  (mitochondrion)
   Genes: YALI0C03025g or YALI0D07942g or YALI0E00264g or YALI0F04444g
   Evidence: PMID 15256563
   Note: Reaction included due to orthology with S. cerevisiae gene, added by getModelFromHomology

18. acetyl-CoA synthetase (y000113), EC 6.2.1.1
   acetate + ATP + CoA => acetyl-CoA + AMP + diphosphate  (mitochondrion)
   Genes: YALI0F05962g
   Note: Reaction included due to bidirectional BLAST with S. cerevisiae gene, added by getModelFromHomology

19. aldehyde dehydrogenase (acetylaldehyde, NADP) (y000175), EC 1.2.1.5
   acetaldehyde + H2O + NADP(+) => acetate + 2 H+ + NADPH  (mitochondrion)
   Genes: YALI0C03025g or YALI0D07942g or YALI0E00264g or YALI0F04444g
   Evidence: PMID 15256563
   Note: Reaction included due to orthology with S. cerevisiae gene, added by getModelFromHomology

20. aldehyde dehydrogenase (indole-3-acetaldehyde, NAD) (y000176), EC 1.2.1.5
   H2O + indol-3-ylacetaldehyde + NAD => 2 H+ + indole-3-acetate + NADH  (mitochondrion)
   Genes: YALI0C03025g or YALI0D07942g or YALI0E00264g or YALI0F04444g
   Note: Reaction included due to orthology with S. cerevisiae gene, added by getModelFromHomology

21. aldehyde dehydrogenase (indole-3-acetaldehyde, NADP) (y000178), EC 1.2.1.5
   H2O + indol-3-ylacetaldehyde + NADP(+) => 2 H+ + indole-3-acetate + NADPH  (mitochondrion)
   Genes: YALI0C03025g or YALI0D07942g or YALI0E00264g or YALI0F04444g
   Evidence: PMID 9675847
   Note: Reaction included due to orthology with S. cerevisiae gene, added by getModelFromHomology

22. aldehyde dehydrogenase (isoamyl alcohol, NAD) (y000180), EC 1.1.1.1
   3-methylbutanal + H+ + NADH => isoamylol + NAD  (mitochondrion)
   Genes: YALI0A15147g or YALI0A16379g or YALI0D25630g or YALI0E07766g or YALI0E17787g
   Evidence: PMID 12499363
   Note: Reaction included due to orthology with S. cerevisiae gene, added by getModelFromHomology

23. aldehyde dehydrogenase (isobutyl alcohol, NAD) (y000183), EC 1.1.1.1
   H+ + isobutyraldehyde + NADH => isobutanol + NAD  (mitochondrion)
   Genes: YALI0A15147g or YALI0A16379g or YALI0D25630g or YALI0E07766g or YALI0E17787g
   Evidence: PMID 12499363
   Note: Reaction included due to orthology with S. cerevisiae gene, added by getModelFromHomology

24. aldehyde dehydrogenase (phenylacetaldehyde, NAD) (y000185), EC 1.2.1.3
   H2O + NAD + phenylacetaldehyde => 2 H+ + NADH + phenylacetic acid  (cytoplasm)
   Genes: YALI0C03025g or YALI0D07942g or YALI0E00264g or YALI0F04444g
   Evidence: PMID 8801420
   Note: Reaction included due to bidirectional BLAST with S. cerevisiae gene, added by getModelFromHomology

25. aldehyde dehydrogenase (tryptophol, NAD) (y000187), EC 1.1.1.1
   H+ + indol-3-ylacetaldehyde + NADH => NAD + tryptophol  (mitochondrion)
   Genes: YALI0A15147g or YALI0A16379g or YALI0D25630g or YALI0E07766g or YALI0E17787g
   Evidence: PMID 12499363
   Note: Reaction included due to orthology with S. cerevisiae gene, added by getModelFromHomology

26. Aminobutyraldehyde dehydrogenase (y000201), EC 1.2.1.5
   4-aminobutanal + H2O + NAD => gamma-aminobutyrate + 2 H+ + NADH  (mitochondrion)
   Genes: YALI0C03025g or YALI0D07942g or YALI0E00264g or YALI0F04444g

27. D-fructose 1-phosphate D-glyceraldehyde-3-phosphate-lyase (y000322), EC 4.1.2.13
   D-fructose 1-phosphate <=> D-glyceraldehyde + dihydroxyacetone phosphate  (cytoplasm)
   Genes: YALI0E26004g
   Note: Reaction included due to orthology and bidirectional BLAST with S. cerevisiae gene, added by getModelFromHomology

28. fructose-bisphosphate aldolase (y000450), EC 4.1.2.13
   D-fructose 1,6-bisphosphate <=> dihydroxyacetone phosphate + glyceraldehyde 3-phosphate  (cytoplasm)
   Genes: YALI0E26004g
   Evidence: PMID 8435847
   Note: Reaction included due to orthology and bidirectional BLAST with S. cerevisiae gene, added by getModelFromHomology

29. sedoheptulose 1,7-bisphosphate D-glyceraldehyde-3-phosphate-lyase (y000990), EC 4.1.2.13
   sedoheptulose 1,7-bisphosphate <=> D-erythrose 4-phosphate + dihydroxyacetone phosphate  (cytoplasm)
   Genes: YALI0E26004g
   Note: Reaction included due to orthology and bidirectional BLAST with S. cerevisiae gene, added by getModelFromHomology

30. triose-phosphate isomerase (y001054), EC 5.3.1.1
   dihydroxyacetone phosphate <=> glyceraldehyde 3-phosphate  (cytoplasm)
   Genes: YALI0F05214g
   Evidence: PMID 6759603
   Note: Reaction included due to orthology and bidirectional BLAST with S. cerevisiae gene, added by getModelFromHomology

31. glyceraldehyde-3-phosphate dehydrogenase (y000486), EC 1.2.1.12
   glyceraldehyde 3-phosphate + NAD + phosphate <=> 1,3-bisphospho-D-glycerate + H+ + NADH  (cytoplasm)
   Genes: YALI0C06369g
   Evidence: PMID 3905788
   Note: Reaction included due to orthology and bidirectional BLAST with S. cerevisiae gene, added by getModelFromHomology

32. diphosphoglyceromutase (y000356), EC 5.4.2.11
   1,3-bisphospho-D-glycerate <=> 2,3-bisphospho-D-glyceric acid + H+  (cytoplasm)
   Genes: YALI0B02728g
   Evidence: PMID 6313356
   Note: Reaction included due to orthology and bidirectional BLAST with S. cerevisiae gene, added by getModelFromHomology

33. phosphoglycerate kinase (y000892), EC 2.7.2.3
   1,3-bisphospho-D-glycerate + ADP <=> 3-phosphoglycerate + ATP  (cytoplasm)
   Genes: YALI0D12400g
   Evidence: PMID 6347186
   Note: Reaction included due to bidirectional BLAST with S. cerevisiae gene, added by getModelFromHomology

34. phosphoglycerate mutase (y000893), EC 5.4.2.11
   3-phosphoglycerate <=> 2-phospho-D-glyceric acid  (cytoplasm)
   Genes: YALI0B02728g
   Evidence: PMID 3033435
   Note: Reaction included due to orthology and bidirectional BLAST with S. cerevisiae gene, added by getModelFromHomology

35. enolase (y000366), EC 4.2.1.11
   2-phospho-D-glyceric acid <=> H2O + phosphoenolpyruvate  (cytoplasm)
   Genes: YALI0F16819g
   Evidence: PMID 7520111
   Note: Reaction included due to orthology and bidirectional BLAST with S. cerevisiae gene, added by getModelFromHomology

36. pyruvate kinase (y000962), EC 2.7.1.40
   ADP + H+ + phosphoenolpyruvate => ATP + pyruvate  (cytoplasm)
   Genes: YALI0F09185g
   Evidence: PMID 6185493
   Note: Reaction included due to orthology and bidirectional BLAST with S. cerevisiae gene, added by getModelFromHomology

37. pyruvate decarboxylase (y000959), EC 4.1.1.-, 4.1.1.1, 4.1.1.43, 4.1.1.74
   H+ + pyruvate => acetaldehyde + CO2  (cytoplasm)
   Genes: YALI0D06930g or YALI0D10131g

38. acetaldehyde condensation (y000095), EC 4.1.1.-, 4.1.1.1, 4.1.1.43, 4.1.1.74
   2 acetaldehyde => (R)-acetoin  (cytoplasm)
   Genes: YALI0D06930g or YALI0D10131g
   Evidence: PMID 12902239

39. pyruvate decarboxylase (acetoin-forming) (y000960), EC 4.1.1.-, 4.1.1.1, 4.1.1.43, 4.1.1.74
   acetaldehyde + H+ + pyruvate => (R)-acetoin + CO2  (cytoplasm)
   Genes: YALI0D06930g or YALI0D10131g
   Evidence: PMID 12902239

40. alcohol dehydrogenase, (acetaldehyde to ethanol) (y002115), EC 1.1.1.1
   acetaldehyde + H+ + NADH => ethanol + NAD  (cytoplasm)
   Genes: YALI0A15147g or YALI0A16379g or YALI0D25630g or YALI0E07766g or YALI0E17787g
   Evidence: PMID 12499363

41. alcohol dehydrogenase (ethanol to acetaldehyde) (y000163), EC 1.1.1.1
   ethanol + NAD => acetaldehyde + H+ + NADH  (cytoplasm)
   Genes: YALI0A15147g or YALI0A16379g or YALI0D25630g or YALI0E07766g or YALI0E17787g
   Evidence: PMID 12702265
   Note: Reaction included due to orthology with S. cerevisiae gene, added by getModelFromHomology

42. acetaldehyde dehydrogenase (y002116), EC 1.2.1.3
   acetaldehyde + H2O + NAD => acetate + H+ + NADH  (cytoplasm)
   Genes: YALI0C03025g or YALI0D07942g or YALI0E00264g or YALI0F04444g
   Note: Reaction included due to bidirectional BLAST with S. cerevisiae gene, added by getModelFromHomology

43. formaldehyde dehydrogenase (y000443), EC 1.1.1.-, 1.1.1.1, 1.1.1.284
   formaldehyde + glutathione + NAD => H+ + NADH + S-formylglutathione  (cytoplasm)
   Genes: YALI0F09603g
   Note: Reaction included due to orthology and bidirectional BLAST with S. cerevisiae gene, added by getModelFromHomology

44. glycine cleavage system (y000501), EC 1.4.4.2, 1.8.1.4, 2.1.2.10
   L-glycine + NAD + THF => 5,10-methylenetetrahydrofolate + ammonium + CO2 + NADH  (mitochondrion)
   Genes: YALI0E00242g and YALI0F02849g and YALI0D20768g and YALI0A09856g
   Note: Reaction included due to orthology and bidirectional BLAST with S. cerevisiae gene, added by getModelFromHomology, manual curated grRules

45. hexokinase (D-fructose:ATP) (y000533), EC 2.7.1.1
   ATP + D-fructose => ADP + D-fructose 6-phosphate + H+  (cytoplasm)
   Genes: YALI0B22308g
   Note: Reaction included due to bidirectional BLAST with S. cerevisiae gene, added by getModelFromHomology

46. glucose-6-phosphate isomerase (y000467), EC 5.3.1.9
   D-glucose 6-phosphate <=> D-fructose 6-phosphate  (cytoplasm)
   Genes: YALI0F07711g
   Evidence: PMID 8435847
   Note: Reaction included due to orthology and bidirectional BLAST with S. cerevisiae gene, added by getModelFromHomology

47. phosphofructokinase (y000886), EC 2.7.1.11
   ATP + D-fructose 6-phosphate => ADP + D-fructose 1,6-bisphosphate + H+  (cytoplasm)
   Genes: YALI0D16357g and YALI0D16357g
   Evidence: PMID 3007939
   Note: Reaction included due to bidirectional BLAST with S. cerevisiae gene, added by getModelFromHomology

48. fructose-bisphosphatase (y000449), EC 3.1.3.11
   D-fructose 1,6-bisphosphate + H2O => D-fructose 6-phosphate + phosphate  (cytoplasm)
   Genes: YALI0A15972g
   Note: Reaction included due to orthology and bidirectional BLAST with S. cerevisiae gene, added by getModelFromHomology

49. hexokinase (D-glucose:ATP) (y000534), EC 2.7.1.1, 2.7.1.2
   ATP + D-glucose => ADP + D-glucose 6-phosphate + H+  (cytoplasm)
   Genes: YALI0B22308g or YALI0E15488g
   Evidence: PMID 6394965
   Note: Reaction included due to bidirectional BLAST with S. cerevisiae gene, added by getModelFromHomology

50. phosphoglucomutase (y000888), EC 5.4.2.2
   D-glucose 6-phosphate <=> D-glucose 1-phosphate  (cytoplasm)
   Genes: YALI0E02090g
   Evidence: PMID 18042468, 8119301
   Note: Reaction included due to orthology and bidirectional BLAST with S. cerevisiae gene, added by getModelFromHomology

51. hexokinase (D-mannose:ATP) (y000535), EC 2.7.1.1
   ATP + D-mannose => ADP + D-mannose 6-phosphate + H+  (cytoplasm)
   Genes: YALI0B22308g
   Note: Reaction included due to bidirectional BLAST with S. cerevisiae gene, added by getModelFromHomology

52. indole-3-pyruvate decarboxylase (y000567), EC 4.1.1.-, 4.1.1.1, 4.1.1.43, 4.1.1.74
   H+ + indole-3-pyruvate => CO2 + indol-3-ylacetaldehyde  (cytoplasm)
   Genes: YALI0D06930g or YALI0D10131g
   Evidence: PMID 12902239

53. aldehyde dehydrogenase (tryptophol, NAD) (y000186), EC 1.1.1.-, 1.1.1.1, 1.1.1.284
   H+ + indol-3-ylacetaldehyde + NADH => NAD + tryptophol  (cytoplasm)
   Genes: YALI0A15147g or YALI0A16379g or YALI0D25630g or YALI0E07766g or YALI0E17787g or YALI0F09603g
   Evidence: PMID 12702265
   Note: Reaction included due to orthology with S. cerevisiae gene, added by getModelFromHomology

54. phosphoenolpyruvate carboxykinase (y000884), EC 4.1.1.49
   ATP + oxaloacetate => ADP + CO2 + phosphoenolpyruvate  (cytoplasm)
   Genes: YALI0C16995g
   Note: Reaction included due to orthology and bidirectional BLAST with S. cerevisiae gene, added by getModelFromHomology

55. phosphopentomutase (y000907), EC 5.4.2.2, 5.4.2.7
   alpha-D-ribose 1-phosphate <=> ribose-5-phosphate  (cytoplasm)
   Genes: YALI0E02090g or YALI0E02244g
   Note: Reaction included due to orthology and bidirectional BLAST with S. cerevisiae gene, added by getModelFromHomology

56. pyruvate dehydrogenase (y000961), EC 1.2.4.1, 1.8.1.4, 2.3.1.12
   CoA + NAD + pyruvate => acetyl-CoA + CO2 + NADH  (mitochondrion)
   Genes: YALI0E27005g and YALI0F20702g and YALI0D20768g and YALI0B09845g and YALI0D23683g
   Evidence: PMID 8433986
   Note: Reaction included due to orthology and bidirectional BLAST with S. cerevisiae gene, added by getModelFromHomology, manual curated grRules

57. tetrahydrofolate aminomethyltransferase (y001030), EC 1.4.4.2, 1.8.1.4, 2.1.2.10
   5,10-methenyl-THF + H2O => 5-formyltetrahydrofolic acid + H+  (mitochondrion)
   Genes: YALI0E00242g and YALI0F02849g and YALI0D20768g and YALI0A09856g
   Note: Reaction included due to orthology and bidirectional BLAST with S. cerevisiae gene, added by getModelFromHomology, manual curated grRules

58. UDPglucose 4-epimerase (y001070), EC 5.1.3.2, 5.1.3.3
   UDP-D-glucose <=> UDP-D-galactose  (cytoplasm)
   Genes: YALI0E26829g
   Note: Reaction included due to orthology and bidirectional BLAST with S. cerevisiae gene, added by getModelFromHomology

59. glycine-cleavage complex (lipoamide) (y000504), EC 1.4.4.2, 1.8.1.4, 2.1.2.10
   H+ + L-glycine + lipoamide => CO2 + S(8)-aminomethyldihydrolipoamide  (mitochondrion)
   Genes: YALI0E00242g and YALI0F02849g and YALI0D20768g and YALI0A09856g
   Note: Reaction included due to orthology and bidirectional BLAST with S. cerevisiae gene, added by getModelFromHomology, manual curated grRules

60. glycine-cleavage system (lipoamide) (y000509), EC 1.4.4.2, 1.8.1.4, 2.1.2.10
   S(8)-aminomethyldihydrolipoamide + THF => 5,10-methylenetetrahydrofolate + ammonium + dihydrolipoamide  (mitochondrion)
   Genes: YALI0E00242g and YALI0F02849g and YALI0D20768g and YALI0A09856g
   Note: Reaction included due to orthology and bidirectional BLAST with S. cerevisiae gene, added by getModelFromHomology, manual curated grRules

61. glycine-cleavage complex (lipoamide) (y000505), EC 1.2.4.2, 1.4.4.2, 1.8.1.4, 2.1.2.10, 2.3.1.61
   dihydrolipoamide + NAD => H+ + lipoamide + NADH  (mitochondrion)
   Genes: YALI0E00242g and YALI0F02849g and YALI0D20768g and YALI0A09856g
   Note: Reaction included due to orthology and bidirectional BLAST with S. cerevisiae gene, added by getModelFromHomology, manual curated grRules

62. oxoglutarate dehydrogenase (lipoamide) (y000832), EC 1.2.4.2, 1.8.1.4, 2.3.1.61
   2-oxoglutarate + H+ + lipoamide => CO2 + S(8)-succinyldihydrolipoamide  (mitochondrion)
   Genes: YALI0E16929g and YALI0D20768g and YALI0E33517g
   Evidence: PMID 10224250
   Note: Reaction included due to bidirectional BLAST with S. cerevisiae gene, added by getModelFromHomology

63. oxoglutarate dehydrogenase (dihydrolipoamide S-succinyltransferase) (y000831), EC 1.2.4.2, 1.8.1.4, 2.3.1.61
   CoA + S(8)-succinyldihydrolipoamide => dihydrolipoamide + succinyl-CoA  (mitochondrion)
   Genes: YALI0E16929g and YALI0D20768g and YALI0E33517g
   Evidence: PMID 2178788
   Note: Reaction included due to bidirectional BLAST with S. cerevisiae gene, added by getModelFromHomology

64. glycine-cleavage complex (lipoylprotein) (y000506), EC 1.4.4.2, 1.8.1.4, 2.1.2.10
   H+ + L-glycine + lipoylprotein => CO2 + S(8)-aminomethyldihydrolipoylprotein  (mitochondrion)
   Genes: YALI0E00242g and YALI0F02849g and YALI0D20768g and YALI0A09856g
   Note: Reaction included due to orthology and bidirectional BLAST with S. cerevisiae gene, added by getModelFromHomology, manual curated grRules

65. glycine-cleavage complex (lipoylprotein) (y000507), EC 1.4.4.2, 1.8.1.4, 2.1.2.10
   S(8)-aminomethyldihydrolipoylprotein + THF => 5,10-methylenetetrahydrofolate + ammonium + dihydrolipoylprotein  (mitochondrion)
   Genes: YALI0E00242g and YALI0F02849g and YALI0D20768g and YALI0A09856g
   Note: Reaction included due to orthology and bidirectional BLAST with S. cerevisiae gene, added by getModelFromHomology, manual curated grRules

66. glycine-cleavage complex (lipoylprotein) (y000508), EC 1.4.4.2, 1.8.1.4, 2.1.2.10
   dihydrolipoylprotein + NAD => H+ + lipoylprotein + NADH  (mitochondrion)
   Genes: YALI0E00242g and YALI0F02849g and YALI0D20768g and YALI0A09856g
   Note: Reaction included due to orthology and bidirectional BLAST with S. cerevisiae gene, added by getModelFromHomology, manual curated grRules

67. phosphofructokinase (s7p) (y000887), EC 2.7.1.11
   ATP + sedoheptulose 7-phosphate => ADP + H+ + sedoheptulose 1,7-bisphosphate  (cytoplasm)
   Genes: YALI0D16357g and YALI0D16357g
   Note: Reaction included due to bidirectional BLAST with S. cerevisiae gene, added by getModelFromHomology

68. sedoheptulose bisphosphatase (y002126), EC 3.1.3.37
   sedoheptulose 1,7-bisphosphate => phosphate + sedoheptulose 7-phosphate  (cytoplasm)
   Genes: YALI0D09229g
   Evidence: PMID 21663798, 22672422
   Note: Reaction included due to orthology and bidirectional BLAST with S. cerevisiae gene, added by getModelFromHomology

Genes: YALI0D06930g, YALI0D10131g, YALI0F05962g, YALI0A15147g, YALI0A16379g, YALI0D25630g, YALI0E07766g, YALI0E17787g, YALI0F09603g, YALI0A15906g, YALI0B07117g, YALI0B21780g, YALI0C09119g, YALI0C13508g, YALI0D04092g, YALI0E18348g, YALI0F06974g, YALI0F18590g, YALI0C03025g, YALI0D07942g, YALI0E00264g, YALI0F04444g, YALI0E26004g, YALI0B02728g, YALI0F16819g, YALI0A15972g, YALI0F07711g, YALI0C06369g, YALI0E00242g, YALI0F02849g, YALI0D20768g, YALI0A09856g, YALI0B22308g, YALI0E15488g, YALI0E16929g, YALI0E33517g, YALI0C16995g, YALI0D16357g, YALI0E02090g, YALI0D12400g, YALI0E02244g, YALI0E27005g, YALI0F20702g, YALI0B09845g, YALI0D23683g, YALI0F09185g, YALI0F05214g, YALI0E26829g, YALI0D09229g